One subsystem of SRR9220393.asm1 (Gibbons-Lab/2021_microbiome_course_data), a genome-scale metabolic model of an organism or community that the file does not name: 405 reactions and 328 genes (part 1 of 3).
The model file names no subsystems; reactions are grouped by the subsystem or pathway that their identifiers have in BiGG, VMH, KEGG or MetaCyc, so a group may be only a fragment of its pathway.

1. 1,2 diacylglycerol transport via flipping (periplasm to cytoplasm, n-C14:0)
   1,2-Diacyl-sn-glycerol (ditetradecanoyl, n-C14:0) [periplasm] => 1,2-Diacyl-sn-glycerol (ditetradecanoyl, n-C14:0) [cytosol]

2. 1,2 diacylglycerol transport via flipping (periplasm to cytoplasm, n-C16:0)
   1,2-Diacyl-sn-glycerol (dihexadecanoyl, n-C16:0) [periplasm] => 1,2-Diacyl-sn-glycerol (dihexadecanoyl, n-C16:0) [cytosol]

3. 1,2 diacylglycerol transport via flipping (periplasm to cytoplasm, n-C18:0)
   1,2-Diacyl-sn-glycerol (dioctadecanoyl, n-C18:0) [periplasm] => 1,2-Diacyl-sn-glycerol (dioctadecanoyl, n-C18:0) [cytosol]

4. 1,2 diacylglycerol transport via flipping (periplasm to cytoplasm, n-C18:1)
   1,2-Diacyl-sn-glycerol (dioctadec-11-enoyl, n-C18:1) [periplasm] => 1,2-Diacyl-sn-glycerol (dioctadec-11-enoyl, n-C18:1) [cytosol]

5. (R)-Propane-1,2-diol facilitated transport (periplasm)
   (R)-Propane-1,2-diol [periplasm] <=> (R)-Propane-1,2-diol [cytosol]
   Genes: k141_4_29

6. (S)-Propane-1,2-diol facilitated transport (periplasm)
   (S)-Propane-1,2-diol [periplasm] <=> (S)-Propane-1,2-diol [cytosol]
   Genes: k141_4_29

7. 1,4-alpha-D-glucan transport via ABC system (periplasm)
   1,4-alpha-D-glucan [periplasm] + ATP [cytosol] + H2O [cytosol] => 1,4-alpha-D-glucan [cytosol] + ADP [cytosol] + H+ [cytosol] + Phosphate [cytosol]
   Genes: k141_217_10 and k141_217_11 and k141_217_8 and k141_217_9

8. 2,3-diaminopropionate transport in via proton symport
   2,3-diaminopropionate [periplasm] + H+ [periplasm] => 2,3-diaminopropionate [cytosol] + H+ [cytosol]

9. 2 5 diketo D gluconate transport via proton symport  reversible  periplasm
   2,5-diketo-D-gluconate [periplasm] + H+ [periplasm] => 2,5-diketo-D-gluconate [cytosol] + H+ [cytosol]

10. 2-Acyl-sn-glycero-3-phosphatidate (n-C12:0) transporter via facilitated diffusion (periplasm)
   2-dodecanoyl-sn-glycerol 3-phosphate [periplasm] => 2-dodecanoyl-sn-glycerol 3-phosphate [cytosol]
   Genes: k141_218_38

11. 2-Acyl-sn-glycero-3-phosphatidate (n-C14:1) transporter via facilitated diffusion (periplasm)
   2-tetradec-7-enoyl-sn-glycerol 3-phosphate [periplasm] => 2-tetradec-7-enoyl-sn-glycerol 3-phosphate [cytosol]
   Genes: k141_218_38

12. 2-Acyl-sn-glycero-3-phosphatidate (n-C16:1) transporter via facilitated diffusion (periplasm)
   2-hexadec-9-enoyl-sn-glycerol 3-phosphate [periplasm] => 2-hexadec-9-enoyl-sn-glycerol 3-phosphate [cytosol]
   Genes: k141_218_38

13. 2-Acyl-sn-glycero-3-phosphoethanolamine (n-C12:0) transporter via facilitated diffusion (periplasm)
   2-Acyl-sn-glycero-3-phosphoethanolamine (n-C12:0) [periplasm] => 2-Acyl-sn-glycero-3-phosphoethanolamine (n-C12:0) [cytosol]
   Genes: k141_218_38

14. 2-Acyl-sn-glycero-3-phosphoethanolamine (n-C14:0) transporter via facilitated diffusion (periplasm)
   2-Acyl-sn-glycero-3-phosphoethanolamine (n-C14:0) [periplasm] => 2-Acyl-sn-glycero-3-phosphoethanolamine (n-C14:0) [cytosol]
   Genes: k141_218_38

15. 2-Acyl-sn-glycero-3-phosphoethanolamine (n-C14:1) transporter via facilitated diffusion (periplasm)
   2-Acyl-sn-glycero-3-phosphoethanolamine (n-C14:1) [periplasm] => 2-Acyl-sn-glycero-3-phosphoethanolamine (n-C14:1) [cytosol]
   Genes: k141_218_38

16. 2-Acyl-sn-glycero-3-phosphoethanolamine (n-C16:0) transporter via facilitated diffusion (periplasm)
   2-Acyl-sn-glycero-3-phosphoethanolamine (n-C16:0) [periplasm] => 2-Acyl-sn-glycero-3-phosphoethanolamine (n-C16:0) [cytosol]
   Genes: k141_218_38

17. 2-Acyl-sn-glycero-3-phosphoethanolamine (n-C16:1) transporter via facilitated diffusion (periplasm)
   2-Acyl-sn-glycero-3-phosphoethanolamine (n-C16:1) [periplasm] => 2-Acyl-sn-glycero-3-phosphoethanolamine (n-C16:1) [cytosol]
   Genes: k141_218_38

18. 2-Acyl-sn-glycero-3-phosphoethanolamine (n-C18:0) transporter via facilitated diffusion (periplasm)
   2-Acyl-sn-glycero-3-phosphoethanolamine (n-C18:0) [periplasm] => 2-Acyl-sn-glycero-3-phosphoethanolamine (n-C18:0) [cytosol]
   Genes: k141_218_38

19. 2-Acyl-sn-glycero-3-phosphoethanolamine (n-C18:1) transporter via facilitated diffusion (periplasm)
   2-Acyl-sn-glycero-3-phosphoethanolamine (n-C18:1) [periplasm] => 2-Acyl-sn-glycero-3-phosphoethanolamine (n-C18:1) [cytosol]
   Genes: k141_218_38

20. 2-Acyl-sn-glycero-3-phosphoglycerol (n-C12:0) transporter via facilitated diffusion (periplasm)
   2-Acyl-sn-glycero-3-phosphoglycerol (n-C12:0) [periplasm] => 2-Acyl-sn-glycero-3-phosphoglycerol (n-C12:0) [cytosol]
   Genes: k141_218_38

21. 2-Acyl-sn-glycero-3-phosphoglycerol (n-C14:0) transporter via facilitated diffusion (periplasm)
   2-Acyl-sn-glycero-3-phosphoglycerol (n-C14:0) [periplasm] => 2-Acyl-sn-glycero-3-phosphoglycerol (n-C14:0) [cytosol]
   Genes: k141_218_38

22. 2-Acyl-sn-glycero-3-phosphoglycerol (n-C14:1) transporter via facilitated diffusion (periplasm)
   2-Acyl-sn-glycero-3-phosphoglycerol (n-C14:1) [periplasm] => 2-Acyl-sn-glycero-3-phosphoglycerol (n-C14:1) [cytosol]
   Genes: k141_218_38

23. 2-Acyl-sn-glycero-3-phosphoglycerol (n-C16:0) transporter via facilitated diffusion (periplasm)
   2-Acyl-sn-glycero-3-phosphoglycerol (n-C16:0) [periplasm] => 2-Acyl-sn-glycero-3-phosphoglycerol (n-C16:0) [cytosol]
   Genes: k141_218_38

24. 2-Acyl-sn-glycero-3-phosphoglycerol (n-C16:1) transporter via facilitated diffusion (periplasm)
   2-Acyl-sn-glycero-3-phosphoglycerol (n-C16:1) [periplasm] => 2-Acyl-sn-glycero-3-phosphoglycerol (n-C16:1) [cytosol]
   Genes: k141_218_38

25. 2-Acyl-sn-glycero-3-phosphoglycerol (n-C18:0) transporter via facilitated diffusion (periplasm)
   2-Acyl-sn-glycero-3-phosphoglycerol (n-C18:0) [periplasm] => 2-Acyl-sn-glycero-3-phosphoglycerol (n-C18:0) [cytosol]
   Genes: k141_218_38

26. 2-Acyl-sn-glycero-3-phosphoglycerol (n-C18:1) transporter via facilitated diffusion (periplasm)
   2-Acyl-sn-glycero-3-phosphoglycerol (n-C18:1) [periplasm] => 2-Acyl-sn-glycero-3-phosphoglycerol (n-C18:1) [cytosol]
   Genes: k141_218_38

27. 2 ketogluconate transporter
   2-Dehydro-D-gluconate [periplasm] + H+ [periplasm] => 2-Dehydro-D-gluconate [cytosol] + H+ [cytosol]
   Genes: k141_28_8

28. D Glycerate 2 phosphate phosphate antiporter periplasm
   D-Glycerate 2-phosphate [periplasm] + Phosphate [cytosol] => D-Glycerate 2-phosphate [cytosol] + Phosphate [periplasm]
   Genes: k141_101_54

29. H+/Isovalerate symport (periplasm)
   3-Methylbutanoic acid [periplasm] + H+ [periplasm] => 3-Methylbutanoic acid [cytosol] + H+ [cytosol]
   Genes: k141_38_137

30. Na+/Isovalerate symport (periplasm)
   3-Methylbutanoic acid [periplasm] + Sodium [periplasm] => 3-Methylbutanoic acid [cytosol] + Sodium [cytosol]
   Genes: k141_38_137

31. 3OXOADPt LPAREN pp RPAREN
   3-Oxoadipate [periplasm] + H+ [periplasm] => 3-Oxoadipate [cytosol] + H+ [cytosol]
   Genes: k141_227_68

32. 3 Phospho D glycerate phosphate antiporter periplasm
   3-Phospho-D-glycerate [periplasm] + Phosphate [cytosol] => 3-Phospho-D-glycerate [cytosol] + Phosphate [periplasm]
   Genes: k141_101_54

33. P-aminobenzoyl glutamate:H+ symporter
   4-aminobenzoyl-glutamate [periplasm] + H+ [periplasm] => 4-aminobenzoyl-glutamate [cytosol] + H+ [cytosol]
   Genes: k141_249_79

34. 4 hydroxyphenylacetate transport in via proton symport periplasm
   4-Hydroxyphenylacetate [periplasm] + H+ [periplasm] => 4-Hydroxyphenylacetate [cytosol] + H+ [cytosol]
   Genes: k141_101_42

35. 4 hydroxyphenylacetate transport in via proton symport periplasm
   4 Hydroxyphenylacetic acid C8H8O3 [periplasm] + H+ [periplasm] => 4 Hydroxyphenylacetic acid C8H8O3 [cytosol] + H+ [cytosol]
   Genes: k141_101_61

36. 4-hydroxy-L-threonine transport
   4-Hydroxy-L-threonine [periplasm] + H+ [periplasm] => 4-Hydroxy-L-threonine [cytosol] + H+ [cytosol]
   Genes: k141_201_21

37. 4 Oxopentanoate transport via Na symport
   4 Oxopentanoate [periplasm] + Sodium [periplasm] => 4 Oxopentanoate [cytosol] + Sodium [cytosol]
   Genes: k141_38_137

38. 5-Dehydro-D-gluconate transport via proton symport, reversible (periplasm)
   5-Dehydro-D-gluconate [periplasm] + H+ [periplasm] => 5-Dehydro-D-gluconate [cytosol] + H+ [cytosol]
   Genes: k141_130_73

39. 5-Methylthio-D-ribose transport via proton symport (periplasm)
   5-Methylthio-D-ribose [periplasm] + H+ [periplasm] => 5-Methylthio-D-ribose [cytosol] + H+ [cytosol]

40. Acetoacetate transport via proton symport  (periplasm)
   Acetoacetate [periplasm] + H+ [periplasm] => Acetoacetate [cytosol] + H+ [cytosol]
   Genes: k141_101_33

41. Acetaldehyde reversible transport (periplasm)
   Acetaldehyde [periplasm] <=> Acetaldehyde [cytosol]
   Genes: none (spontaneous)

42. N-acetylneuraminate proton symport (periplasm)
   N-Acetylneuraminate [periplasm] + H+ [periplasm] => N-Acetylneuraminate [cytosol] + H+ [cytosol]
   Genes: k141_68_4

43. Citrate transport via sodium symport  periplasm
   Cis-Aconitate [periplasm] + Sodium [periplasm] => Cis-Aconitate [cytosol] + Sodium [cytosol]
   Genes: k141_81_73

44. Cisaconitate transport periplasm
   Cis-Aconitate [periplasm] => Cis-Aconitate [cytosol]
   Genes: k141_81_73

45. O-Acetyl-L-serine export via facilitated transport
   O-Acetyl-L-serine [cytosol] => O-Acetyl-L-serine [periplasm]
   Genes: k141_227_59 or k141_77_30

46. Acetate reversible transport via proton symport (periplasm)
   Acetate [periplasm] + H+ [periplasm] => Acetate [cytosol] + H+ [cytosol]
   Genes: k141_259_104 or k141_38_137

47. Na+/Acetate symport (periplasm)
   Acetate [periplasm] + Sodium [periplasm] => Acetate [cytosol] + Sodium [cytosol]
   Genes: k141_38_137

48. Acetate transport in via proton symport
   Acetate [periplasm] + 2 H+ [periplasm] => Acetate [cytosol] + 2 H+ [cytosol]
   Genes: k141_257_8

49. Adenine transport via proton symport (reversible) (periplasm)
   Adenine [periplasm] + H+ [periplasm] => Adenine [cytosol] + H+ [cytosol]
   Genes: k141_186_33 or k141_214_19 or k141_256_11

50. Adenosine transport in via proton symport (periplasm)
   Adenosine [periplasm] + H+ [periplasm] => Adenosine [cytosol] + H+ [cytosol]
   Genes: k141_122_18 or k141_9_40

51. AEP transport via ABC system periplasm
   2-Aminoethylphosphonate [periplasm] + ATP [cytosol] + H2O [cytosol] => 2-Aminoethylphosphonate [cytosol] + ADP [cytosol] + H+ [cytosol] + Phosphate [cytosol]
   Genes: k141_239_19 or (k141_180_20 and k141_259_45) or (k141_38_95 and k141_38_97)

52. Aminoimidazole riboside facilitated transport periplasm
   Aminoimidazole-riboside [periplasm] <=> Aminoimidazole-riboside [cytosol]

53. 2-oxoglutarate reversible transport via symport (periplasm)
   2-Oxoglutarate [periplasm] + H+ [periplasm] => 2-Oxoglutarate [cytosol] + H+ [cytosol]
   Genes: k141_227_68

54. D-alanyl-D-alanine (DalaDala) transport via ABC system (periplasm)
   D-Alanyl-D-alanine [periplasm] + ATP [cytosol] + H2O [cytosol] => ADP [cytosol] + D-Alanyl-D-alanine [cytosol] + H+ [cytosol] + Phosphate [cytosol]
   Genes: (k141_213_11 and k141_213_12 and k141_249_73 and k141_92_7) or (k141_213_11 and k141_249_41 and k141_249_73 and k141_92_7) or (k141_213_10 and k141_213_11 and k141_213_12 and k141_213_14 and k141_213_9) or (k141_213_11 and k141_213_12 and k141_249_41 and k141_249_73 and k141_92_7)

55. Allantoin transport in via proton symport (periplasm)
   Allantoin [periplasm] + H+ [periplasm] => Allantoin [cytosol] + H+ [cytosol]
   Genes: k141_243_4

56. D-allose transport via ABC system (periplasm)
   D-Allose [periplasm] + ATP [cytosol] + H2O [cytosol] => ADP [cytosol] + D-Allose [cytosol] + H+ [cytosol] + Phosphate [cytosol]
   Genes: k141_38_112 and k141_38_113 and k141_38_114

57. Ampicilin transport  periplasm
   Ampicillin [periplasm] => Ampicillin [cytosol]

58. L-asparagine reversible transport via proton symport (periplasm)
   L-Asparagine [periplasm] + H+ [periplasm] => L-Asparagine [cytosol] + H+ [cytosol]
   Genes: k141_191_4

59. Arsenite efflux via ATP hydrolysis (periplasm), EC 3.6.3.16
   Arsenite [cytosol] + ATP [cytosol] + H2O [cytosol] => ADP [cytosol] + Arsenite [periplasm] + H+ [cytosol] + Phosphate [cytosol]
   Genes: k141_130_178

60. Arsenate reversible transport via symport (periplasm)
   Arsenate [periplasm] + H+ [periplasm] => Arsenate [cytosol] + H+ [cytosol]
   Genes: k141_114_2 or k141_130_158

61. L-aspartate transport via ABC system (periplasm), EC 3.6.3.21
   L-Aspartate [periplasm] + ATP [cytosol] + H2O [cytosol] => ADP [cytosol] + L-Aspartate [cytosol] + H+ [cytosol] + Phosphate [cytosol]
   Genes: (k141_235_16 and k141_235_17 and k141_235_18 and k141_235_19) or (k141_40_1 and k141_40_2 and k141_40_3 and k141_40_4)

62. L-aspartate uptake via facillitated diffusion
   L-Aspartate [periplasm] <=> L-Aspartate [cytosol]
   Genes: k141_90_11

63. Succinate:aspartate antiporter (periplasm)
   L-Aspartate [periplasm] + Succinate [cytosol] <=> L-Aspartate [cytosol] + Succinate [periplasm]
   Genes: k141_176_8 or k141_38_63 or k141_38_78

64. Succinate transport via diffusion in (periplasm)
   Succinate [periplasm] <=> Succinate [cytosol]
   Genes: k141_90_11

65. Citrate transport via succinate antiport (periplasm)
   Citrate [periplasm] + Succinate [cytosol] => Citrate [cytosol] + Succinate [periplasm]
   Genes: k141_176_17

66. Succinate transport via proton symport (2 H) (periplasm)
   2 H+ [periplasm] + Succinate [periplasm] => 2 H+ [cytosol] + Succinate [cytosol]
   Genes: k141_257_8 or k141_259_104

67. Succinate:fumarate antiporter (periplasm)
   Fumarate [periplasm] + Succinate [cytosol] <=> Fumarate [cytosol] + Succinate [periplasm]
   Genes: k141_176_8 or k141_38_63 or k141_38_78

68. Fumarate transport via diffusion in (periplasm)
   Fumarate [periplasm] <=> Fumarate [cytosol]
   Genes: k141_90_11

69. Succintate transport via proton symport (3 H) (periplasm)
   3 H+ [periplasm] + Succinate [periplasm] => 3 H+ [cytosol] + Succinate [cytosol]
   Genes: k141_38_63 or k141_38_78

70. Succinate:malate antiporter (periplasm)
   L-Malate [periplasm] + Succinate [cytosol] <=> L-Malate [cytosol] + Succinate [periplasm]
   Genes: k141_176_8 or k141_38_63 or k141_38_78

71. Succinate:D-tartrate antiporter (periplasm)
   Succinate [cytosol] + D-tartrate [periplasm] <=> Succinate [periplasm] + D-tartrate [cytosol]
   Genes: k141_38_78

72. Tartrate/succinate antiporter (periplasm)
   Succinate [cytosol] + L-tartrate [periplasm] <=> Succinate [periplasm] + L-tartrate [cytosol]
   Genes: k141_50_16

73. Aspartate transport via proton symport (2 H) (periplasm)
   L-Aspartate [periplasm] + 2 H+ [periplasm] => L-Aspartate [cytosol] + 2 H+ [cytosol]
   Genes: k141_257_8

74. L-asparate transport via proton symport (3 H) (periplasm)
   L-Aspartate [periplasm] + 3 H+ [periplasm] => L-Aspartate [cytosol] + 3 H+ [cytosol]
   Genes: k141_38_63 or k141_38_78

75. L-aspartate transport in via proton symport (periplasm)
   L-Aspartate [periplasm] + H+ [periplasm] => L-Aspartate [cytosol] + H+ [cytosol]
   Genes: k141_38_127

76. Beta-alanine transport in via proton symport (periplasm)
   Beta-Alanine [periplasm] + H+ [periplasm] => Beta-Alanine [cytosol] + H+ [cytosol]
   Genes: k141_18_12 or k141_61_6 or k141_81_31

77. Bicarbonate transport via ABC system (periplasm)
   ATP [cytosol] + H2O [cytosol] + Bicarbonate [periplasm] => ADP [cytosol] + H+ [cytosol] + Bicarbonate [cytosol] + Phosphate [cytosol]
   Genes: k141_197_21

78. Biotin transport via proton symport (periplasm)
   Biotin [periplasm] + H+ [periplasm] => Biotin [cytosol] + H+ [cytosol]

79. Butanesulfonate transport via ABC system (periplasm)
   ATP [cytosol] + Butanesulfonate [periplasm] + H2O [cytosol] => ADP [cytosol] + Butanesulfonate [cytosol] + H+ [cytosol] + Phosphate [cytosol]
   Genes: k141_14_28 or k141_197_21 or (k141_14_25 and k141_14_28) or (k141_14_26 and k141_197_21) or (k141_14_25 and k141_14_26 and k141_14_28) or (k141_197_20 and k141_197_21 and k141_197_22)

80. Butyrate transport via proton symport, reversible (periplasm)
   Butyrate (n-C4:0) [periplasm] + H+ [periplasm] => Butyrate (n-C4:0) [cytosol] + H+ [cytosol]
   Genes: k141_101_33 or k141_38_137

81. Butyrate transport via sodium symport (periplasm)
   Butyrate (n-C4:0) [periplasm] + Sodium [periplasm] => Butyrate (n-C4:0) [cytosol] + Sodium [cytosol]
   Genes: k141_38_137

82. Benzyl alcohol transport in via proton symport (periplasm)
   Benzyl alcohol [periplasm] + H+ [periplasm] => Benzyl alcohol [cytosol] + H+ [cytosol]

83. Benzoate transport in via proton symport (periplasm)
   Benzoate [periplasm] + H+ [periplasm] => Benzoate [cytosol] + H+ [cytosol]
   Genes: k141_197_12

84. Benzoate transport in via proton symport  2H
   Benzoate [periplasm] + 2 H+ [periplasm] => Benzoate [cytosol] + 2 H+ [cytosol]
   Genes: k141_257_8

85. Calcium transport via ABC system (periplasm), EC 3.6.3.8
   ATP [cytosol] + Calcium [periplasm] + H2O [cytosol] => ADP [cytosol] + Calcium [cytosol] + H+ [cytosol] + Phosphate [cytosol]
   Genes: k141_179_9

86. Catechol transport via diffusion   periplasm
   Catechol [periplasm] <=> Catechol [cytosol]

87. L-Cysteinylglycine (Cys-Gly) transport via ABC system (periplasm)
   ATP [cytosol] + Cys Gly [periplasm] + H2O [cytosol] => ADP [cytosol] + Cys Gly [cytosol] + H+ [cytosol] + Phosphate [cytosol]
   Genes: k141_213_10 and k141_213_11 and k141_213_12 and k141_213_14 and k141_213_9

88. Choline transport via ABC system (periplasm)
   ATP [cytosol] + Choline [periplasm] + H2O [cytosol] => ADP [cytosol] + Choline [cytosol] + H+ [cytosol] + Phosphate [cytosol]
   Genes: (k141_48_13 and k141_48_14) or (k141_61_22 and k141_61_23) or (k141_48_13 and k141_48_14 and k141_48_15) or (k141_48_13 and k141_48_14 and k141_48_15 and k141_48_16)

89. Choline transport via proton symport (periplasm)
   Choline [periplasm] + H+ [periplasm] => Choline [cytosol] + H+ [cytosol]
   Genes: k141_102_108 or k141_168_2

90. Choline  sodium cotransport
   Choline [periplasm] + Sodium [periplasm] => Choline [cytosol] + Sodium [cytosol]
   Genes: k141_168_2

91. Citrate transport via sodium symport  periplasm
   Citrate [periplasm] + Sodium [periplasm] => Citrate [cytosol] + Sodium [cytosol]
   Genes: k141_81_73

92. Citrate proton symport periplasm
   Citrate [periplasm] + H+ [periplasm] => Citrate [cytosol] + H+ [cytosol]
   Genes: k141_10_11 or k141_227_68

93. Citrate transport periplasm
   Citrate [periplasm] => Citrate [cytosol]
   Genes: k141_81_73

94. Chloramphenicol transport via diffusion  periplasm to cytosol
   Chloramphenicol [periplasm] => Chloramphenicol [cytosol]

95. CO2 transporter via diffusion (periplasm)
   CO2 [periplasm] <=> CO2 [cytosol]
   Genes: none (spontaneous)

96. Coprogen transport via ABC system (periplasm)
   ATP [cytosol] + Coprogen [periplasm] + H2O [cytosol] => ADP [cytosol] + Coprogen [cytosol] + H+ [cytosol] + Phosphate [cytosol]
   Genes: k141_25_18 and k141_25_19 and k141_25_20

97. Creatine transport via proton symport  reversible  periplasm
   Creatine cytosol [periplasm] + H+ [periplasm] => Creatine cytosol [cytosol] + H+ [cytosol]
   Genes: k141_38_90

98. L-carnitine transport via ABC system (periplasm)
   ATP [cytosol] + L-Carnitine [periplasm] + H2O [cytosol] => ADP [cytosol] + L-Carnitine [cytosol] + H+ [cytosol] + Phosphate [cytosol]
   Genes: (k141_48_13 and k141_48_14) or (k141_61_22 and k141_61_23) or (k141_61_22 and k141_61_23 and k141_61_24)

99. L-carnitine outward transport (H+ antiport)
   L-Carnitine [periplasm] + H+ [periplasm] => L-Carnitine [cytosol] + H+ [cytosol]
   Genes: k141_38_90

100. Carnitine/butyrobetaine antiporter (periplasm)
   L-Carnitine [periplasm] + Gamma-butyrobetaine [cytosol] => L-Carnitine [cytosol] + Gamma-butyrobetaine [periplasm]
   Genes: k141_259_71

101. Cytosine transport in via proton symport (periplasm)
   Cytosine [periplasm] + H+ [periplasm] => Cytosine [cytosol] + H+ [cytosol]
   Genes: k141_81_63

102. Crotonobetaine transport via ABC system (periplasm)
   ATP [cytosol] + Crotonobetaine [periplasm] + H2O [cytosol] => ADP [cytosol] + Crotonobetaine [cytosol] + H+ [cytosol] + Phosphate [cytosol]
   Genes: k141_61_22 and k141_61_23 and k141_61_24

103. Cronobetaine outward transport (H+ antiport)
   Crotonobetaine [periplasm] + H+ [periplasm] <=> Crotonobetaine [cytosol] + H+ [cytosol]
   Genes: k141_38_90

104. Copper transport via ABC system (periplasm), EC 3.6.3.4
   ATP [cytosol] + Copper [periplasm] + H2O [cytosol] => ADP [cytosol] + Copper [cytosol] + H+ [cytosol] + Phosphate [cytosol]
   Genes: k141_243_33 or (k141_102_166 and k141_102_167)

105. Cyanate transport via proton symport  periplasm
   Hydrogen cyanide [periplasm] + H+ [periplasm] => Hydrogen cyanide [cytosol] + H+ [cytosol]
   Genes: k141_102_98

106. Cyanate transport via proton symport (periplasm)
   Cyanate [periplasm] + H+ [periplasm] => Cyanate [cytosol] + H+ [cytosol]

107. D-cysteine uptake via ABC system (periplasm)
   ATP [cytosol] + D-Cysteine [periplasm] + H2O [cytosol] => ADP [cytosol] + D-Cysteine [cytosol] + H+ [cytosol] + Phosphate [cytosol]

108. Cytidine transport in via proton symport (periplasm)
   Cytidine [periplasm] + H+ [periplasm] => Cytidine [cytosol] + H+ [cytosol]
   Genes: k141_122_18 or k141_9_40

109. Deoxyadenosine transport in via proton symport (periplasm)
   Deoxyadenosine [periplasm] + H+ [periplasm] => Deoxyadenosine [cytosol] + H+ [cytosol]
   Genes: k141_122_18 or k141_9_40

110. D-alanine transport via ABC peptide transporter
   D-Alanine [periplasm] + ATP [cytosol] + H2O [cytosol] => ADP [cytosol] + D-Alanine [cytosol] + H+ [cytosol] + Phosphate [cytosol]
   Genes: k141_130_113 and k141_130_114 and k141_130_115 and k141_130_116 and k141_130_119

111. D-alanine transport in via proton symport (periplasm)
   D-Alanine [periplasm] + H+ [periplasm] => D-Alanine [cytosol] + H+ [cytosol]
   Genes: k141_18_12 or k141_81_31

112. M-diaminopimelic acid ABC transport (periplasm)
   Meso-2,6-Diaminoheptanedioate [periplasm] + ATP [cytosol] + H2O [cytosol] => Meso-2,6-Diaminoheptanedioate [cytosol] + ADP [cytosol] + H+ [cytosol] + Phosphate [cytosol]
   Genes: k141_102_221

113. Deoxycytidine transport in via proton symport (periplasm)
   Deoxycytidine [periplasm] + H+ [periplasm] => Deoxycytidine [cytosol] + H+ [cytosol]
   Genes: k141_122_18 or k141_9_40

114. 2-dehydro-3-deoxy-D-gluconate transport via proton symport, reversible (periplasm)
   2-Dehydro-3-deoxy-D-gluconate [periplasm] + H+ [periplasm] => 2-Dehydro-3-deoxy-D-gluconate [cytosol] + H+ [cytosol]
   Genes: k141_4_10 or k141_4_11

115. Deoxyguanosine transport in via proton symport (periplasm)
   Deoxyguanosine [periplasm] + H+ [periplasm] => Deoxyguanosine [cytosol] + H+ [cytosol]
   Genes: k141_9_40

116. Deoxyinosine transport in via proton symport (periplasm)
   Deoxyinosine [periplasm] + H+ [periplasm] => Deoxyinosine [cytosol] + H+ [cytosol]
   Genes: k141_9_40

117. Deoxy D ribose transport via proton symport periplasm
   Deoxyribose [periplasm] + H+ [periplasm] => Deoxyribose [cytosol] + H+ [cytosol]
   Genes: k141_218_75

118. D-serine transport in via proton symport (periplasm)
   H+ [periplasm] + D-Serine [periplasm] => H+ [cytosol] + D-Serine [cytosol]
   Genes: k141_18_12 or k141_81_31

119. Deoxyuridine transport in via proton symport (periplasm)
   Deoxyuridine [periplasm] + H+ [periplasm] => Deoxyuridine [cytosol] + H+ [cytosol]
   Genes: k141_122_18 or k141_9_40

120. 1-deoxy-d-xyluose transport
   1-deoxy-D-xylulose [periplasm] + H+ [periplasm] => 1-deoxy-D-xylulose [cytosol] + H+ [cytosol]

121. D-lactate transport via proton symport (periplasm)
   H+ [periplasm] + D-Lactate [periplasm] => H+ [cytosol] + D-Lactate [cytosol]
   Genes: k141_12_8 or k141_256_60

122. Ethanolamine transport in via proton symport
   Ethanolamine [periplasm] + H+ [periplasm] => Ethanolamine [cytosol] + H+ [cytosol]
   Genes: k141_239_40

123. Ethanesulfonate transport via ABC system (periplasm)
   ATP [cytosol] + Ethanesulfonate [periplasm] + H2O [cytosol] => ADP [cytosol] + Ethanesulfonate [cytosol] + H+ [cytosol] + Phosphate [cytosol]
   Genes: k141_14_28 or k141_197_21 or (k141_14_25 and k141_14_28) or (k141_14_26 and k141_197_21) or (k141_14_25 and k141_14_26 and k141_14_28) or (k141_197_20 and k141_197_21 and k141_197_22)

124. Ethanol reversible transport via diffusion (periplasm)
   Ethanol [periplasm] <=> Ethanol [cytosol]
   Genes: none (spontaneous)

125. Fructose-6-phosphate transport via phosphate antiport (periplasm)
   D-Fructose 6-phosphate [periplasm] + 2 Phosphate [cytosol] => D-Fructose 6-phosphate [cytosol] + 2 Phosphate [periplasm]
   Genes: k141_214_21

126. Fatty-acid--CoA ligase (butanoate transport via vectoral Co-A coupling)
   ATP [cytosol] + Butyrate (n-C4:0) [periplasm] + CoA [cytosol] + H+ [periplasm] => AMP [cytosol] + Butanoyl-CoA [cytosol] + H+ [cytosol] + Diphosphate [cytosol]
   Genes: k141_102_6

127. Fatty-acid--CoA ligase (isovalerate transport via vectoral Co-A coupling)
   3-Methylbutanoic acid [periplasm] + ATP [cytosol] + CoA [cytosol] + H+ [periplasm] => AMP [cytosol] + H+ [cytosol] + Isovaleryl-CoA [cytosol] + Diphosphate [cytosol]
   Genes: k141_102_6

128. Fatty-acid--CoA ligase (pentanoate / valerate transport via vectoral Co-A coupling)
   ATP [cytosol] + CoA [cytosol] + H+ [periplasm] + Pentanoate [periplasm] => AMP [cytosol] + H+ [cytosol] + Diphosphate [cytosol] + Pentanoyl-CoA [cytosol]
   Genes: k141_102_112 or k141_102_6

129. FAD transporter, periplasm
   FAD [cytosol] => FAD [periplasm]
   Genes: k141_10_8

130. Formaldehyde transport via diffusion (periplasm)
   Formaldehyde [periplasm] <=> Formaldehyde [cytosol]
   Genes: none (spontaneous)

131. Iron (III) transport via ABC system (GTP) (periplasm)
   Iron (Fe3+) [periplasm] + GTP [cytosol] + H2O [cytosol] => Iron (Fe3+) [cytosol] + GDP [cytosol] + H+ [cytosol] + Phosphate [cytosol]
   Genes: k141_130_68

132. Enterochelin transport2 via ABC system periplasm
   ATP [cytosol] + Enterochelin [cytosol] + H2O [cytosol] => ADP [cytosol] + Enterochelin [periplasm] + H+ [cytosol] + Phosphate [cytosol]
   Genes: k141_14_6 or k141_219_13

133. Enterochelin transport (secretion)
   Enterochelin [cytosol] + H+ [periplasm] => Enterochelin [periplasm] + H+ [cytosol]
   Genes: k141_176_37

134. FMN transporter, periplasm
   FMN C17H19N4O9P [cytosol] => FMN C17H19N4O9P [periplasm]
   Genes: k141_10_8

135. Fructoselysine transport via proton symport (periplasm)
   Fructoselysine [periplasm] + H+ [periplasm] => Fructoselysine [cytosol] + H+ [cytosol]

136. D-fructuronate transport via proton symport, reversible (periplasm)
   D-Fructuronate [periplasm] + H+ [periplasm] => D-Fructuronate [cytosol] + H+ [cytosol]
   Genes: k141_8_11

137. L-fucose transport via proton symport (periplasm)
   L-Fucose [periplasm] + H+ [periplasm] => L-Fucose [cytosol] + H+ [cytosol]
   Genes: k141_218_75

138. Fumarate transport via proton symport (2 H) (periplasm)
   Fumarate [periplasm] + 2 H+ [periplasm] => Fumarate [cytosol] + 2 H+ [cytosol]
   Genes: k141_257_8

139. Fumarate transport via proton symport (3 H) (periplasm)
   Fumarate [periplasm] + 3 H+ [periplasm] => Fumarate [cytosol] + 3 H+ [cytosol]
   Genes: k141_176_8 or k141_38_63 or k141_38_78

140. Sn-glycerol-3-phosphocholine transport via ABC system (periplasm)
   ATP [cytosol] + Sn-Glycero-3-phosphocholine [periplasm] + H2O [cytosol] => ADP [cytosol] + Sn-Glycero-3-phosphocholine [cytosol] + H+ [cytosol] + Phosphate [cytosol]
   Genes: k141_130_108 and k141_130_109 and k141_130_110 and k141_130_111

141. Sn-glycerol-3-phosphoethanolamine transport via ABC system (periplasm)
   ATP [cytosol] + Sn-Glycero-3-phosphoethanolamine [periplasm] + H2O [cytosol] => ADP [cytosol] + Sn-Glycero-3-phosphoethanolamine [cytosol] + H+ [cytosol] + Phosphate [cytosol]
   Genes: k141_130_108 and k141_130_109 and k141_130_110 and k141_130_111

142. Sn-glycerol-3-phosphoglycerol transport via ABC system (periplasm)
   ATP [cytosol] + Glycerophosphoglycerol [periplasm] + H2O [cytosol] => ADP [cytosol] + Glycerophosphoglycerol [cytosol] + H+ [cytosol] + Phosphate [cytosol]
   Genes: k141_130_108 and k141_130_109 and k141_130_110 and k141_130_111

143. Sn-glycerol-3-phosphoethanolamine transport via ABC system (periplasm)
   ATP [cytosol] + Sn-Glycero-3-phospho-1-inositol [periplasm] + H2O [cytosol] => ADP [cytosol] + Sn-Glycero-3-phospho-1-inositol [cytosol] + H+ [cytosol] + Phosphate [cytosol]
   Genes: k141_130_108 and k141_130_109 and k141_130_110 and k141_130_111

144. Sn-glycerol-3-phosphoserine transport via ABC system (periplasm)
   ATP [cytosol] + Glycerophosphoserine [periplasm] + H2O [cytosol] => ADP [cytosol] + Glycerophosphoserine [cytosol] + H+ [cytosol] + Phosphate [cytosol]
   Genes: k141_130_108 and k141_130_109 and k141_130_110 and k141_130_111

145. Glucose-6-phosphate transport via phosphate antiport (periplasm)
   D-Glucose 6-phosphate [periplasm] + 2 Phosphate [cytosol] => D-Glucose 6-phosphate [cytosol] + 2 Phosphate [periplasm]
   Genes: k141_214_21

146. L-galactonate transport via proton symport (periplasm)
   L-Galactonate [periplasm] + H+ [periplasm] => L-Galactonate [cytosol] + H+ [cytosol]
   Genes: k141_247_2 or k141_4_67

147. D-galactonate transport via proton symport (periplasm)
   D-Galactonate [periplasm] + H+ [periplasm] => D-Galactonate [cytosol] + H+ [cytosol]
   Genes: k141_28_8

148. D-galactarte transport via proton symport, reversible (periplasm)
   D-Galactarate [periplasm] + H+ [periplasm] => D-Galactarate [cytosol] + H+ [cytosol]
   Genes: k141_101_61 or k141_201_29 or k141_218_87 or k141_28_8

149. D-galacturonate transport via proton symport, reversible (periplasm)
   D-Galacturonate [periplasm] + H+ [periplasm] => D-Galacturonate [cytosol] + H+ [cytosol]
   Genes: k141_226_5 or (k141_9_29 and k141_9_31)

150. D-galactose transport via ABC system (periplasm), EC 3.6.3.17
   ATP [cytosol] + D-Galactose [periplasm] + H2O [cytosol] => ADP [cytosol] + D-Galactose [cytosol] + H+ [cytosol] + Phosphate [cytosol]
   Genes: (k141_179_21 and k141_179_22 and k141_179_24) or (k141_193_15 and k141_193_16 and k141_193_17) or (k141_179_21 and k141_179_22 and k141_179_23 and k141_179_24)

Subsystem: Transport, Inner Membrane